Carbon metabolism - Poseidonibacter lekithochrous
KEGG pathway alk01200
Organism: Poseidonibacter lekithochrous (Prokaryotes > Bacteria > Campylobacterota > Poseidonibacter)
Projected from a reference pathway through KEGG orthologs, so not all of it need apply to this organism.
Class: Pathway map

Carbon metabolism is the most basic aspect of life. This map presents an overall view of central carbon metabolism, where the number of carbons is shown for each compound denoted by a circle, excluding a cofactor (CoA, CoM, THF, or THMPT) that is replaced by an asterisk. The map contains carbon utilization pathways of glycolysis (map00010), pentose phosphate pathway (map00030), and citrate cycle (map00020), and six known carbon fixation pathways (map00710 and map00720) as well as some pathways of methane metabolism (map00680). The six carbon fixation pathways are: (1) reductive pentose phosphate cycle (Calvin cycle) in plants and cyanobacteria that perform oxygenic photosynthesis, (2) reductive citrate cycle in photosynthetic green sulfur bacteria and some chemolithoautotrophs, (3) 3-hydroxypropionate bi-cycle in photosynthetic green nonsulfur bacteria, two variants of 4-hydroxybutyrate pathways in Crenarchaeota called (4) hydroxypropionate-hydroxybutyrate cycle and (5) dicarboxylate-hydroxybutyrate cycle, and (6) reductive acetyl-CoA pathway in methanogenic bacteria.

[Glycolysis, core module involving three-carbon compounds (module M00002, complete in this genome)]
Step 1: Glycerone phosphate <=> D-Glyceraldehyde 3-phosphate. D-Glyceraldehyde 3-phosphate <=> Glycerone phosphate (R01015, EC 5.3.1.1). Catalysed by triosephosphate isomerase (TIM): tpiA (ALEK_0324).
Step 2: D-Glyceraldehyde 3-phosphate <=> 3-Phospho-D-glyceroyl phosphate. D-Glyceraldehyde 3-phosphate + Orthophosphate + NAD+ <=> 3-Phospho-D-glyceroyl phosphate + NADH + H+ (R01061, EC 1.2.1.12). Catalysed by glyceraldehyde 3-phosphate dehydrogenase (phosphorylating): ALEK_0143, gapA (ALEK_0322).
Step 3: 3-Phospho-D-glyceroyl phosphate <=> 3-Phospho-D-glycerate. ATP + 3-Phospho-D-glycerate <=> ADP + 3-Phospho-D-glyceroyl phosphate (R01512, EC 2.7.2.3). Catalysed by phosphoglycerate kinase: pgk (ALEK_0323).
Step 4: 3-Phospho-D-glycerate <=> 2-Phospho-D-glycerate. 2-Phospho-D-glycerate <=> 3-Phospho-D-glycerate (R01518, EC 5.4.2.12). Catalysed by 2,3-bisphosphoglycerate-independent phosphoglycerate mutase: pgm (ALEK_2935).
Step 5: 2-Phospho-D-glycerate <=> Phosphoenolpyruvate. 2-Phospho-D-glycerate <=> Phosphoenolpyruvate + H2O (R00658, EC 4.2.1.11). Catalysed by enolase 1/2/3: eno (ALEK_3287).
Step 6: Phosphoenolpyruvate => Pyruvate. ATP + Pyruvate <=> ADP + Phosphoenolpyruvate (R00200, EC 2.7.1.40). Catalysed by pyruvate kinase: pykF1 (ALEK_1947), pykF2 (ALEK_3066).

[Pentose phosphate pathway, non-oxidative phase, fructose-6P => ribose-5P (module M00007, complete in this genome)]
Step 1: D-Fructose 6-phosphate + D-Glyceraldehyde 3-phosphate <=> D-Erythrose 4-phosphate + D-Xylulose 5-phosphate (R01067, EC 2.2.1.1). Catalysed by transketolase: tkt (ALEK_3201).
Step 2: D-Erythrose 4-phosphate + D-Fructose 6-phosphate <=> Sedoheptulose 7-phosphate + D-Glyceraldehyde 3-phosphate. Sedoheptulose 7-phosphate + D-Glyceraldehyde 3-phosphate <=> D-Erythrose 4-phosphate + D-Fructose 6-phosphate (R08575, EC 2.2.1.2). Catalysed by transaldolase: tal (ALEK_3127).
Step 3: Sedoheptulose 7-phosphate + D-Glyceraldehyde 3-phosphate <=> D-Ribose 5-phosphate + D-Xylulose 5-phosphate (R01641, EC 2.2.1.1). Catalysed by transketolase: tkt.
Step 4: D-Xylulose 5-phosphate <=> D-Ribulose 5-phosphate. D-Ribulose 5-phosphate <=> D-Xylulose 5-phosphate (R01529, EC 5.1.3.1). Catalysed by ribulose-phosphate 3-epimerase: rpe (ALEK_2481).
Step 5: D-Ribulose 5-phosphate <=> D-Ribose 5-phosphate. D-Ribose 5-phosphate <=> D-Ribulose 5-phosphate (R01056, EC 5.3.1.6). Catalysed by ribose 5-phosphate isomerase B: rpiB (ALEK_0942).

[Citrate cycle, first carbon oxidation, oxaloacetate => 2-oxoglutarate (module M00010, complete in this genome)]
Step 1: Oxaloacetate + Acetyl-CoA <=> Citrate. Citrate + CoA <=> Acetyl-CoA + H2O + Oxaloacetate (R00351, EC 2.3.3.1, 2.3.3.5). Catalysed by citrate synthase: ALEK_2970; 2-methylcitrate synthase: prpC (ALEK_3022).
Step 2: Citrate => Isocitrate. Citrate <=> cis-Aconitate + H2O (R01325, EC 4.2.1.3). Catalysed by aconitate hydratase 2 / 2-methylisocitrate dehydratase: acnB (ALEK_1478); aconitate hydratase A / 2-methylisocitrate dehydratase: acnA (ALEK_2188). Then: Isocitrate <=> cis-Aconitate + H2O (R01900, EC 4.2.1.3). Catalysed by aconitate hydratase 2 / 2-methylisocitrate dehydratase: acnB; aconitate hydratase A / 2-methylisocitrate dehydratase: acnA. Alternatively: Citrate <=> Isocitrate (R01324, EC 4.2.1.3). Catalysed by aconitate hydratase 2 / 2-methylisocitrate dehydratase: acnB; aconitate hydratase A / 2-methylisocitrate dehydratase: acnA.
Step 3: Isocitrate => 2-Oxoglutarate. Isocitrate + NADP+ <=> Oxalosuccinate + NADPH + H+ (R01899, EC 1.1.1.42). Catalysed by isocitrate dehydrogenase: icd (ALEK_2123). Then: Oxalosuccinate <=> 2-Oxoglutarate + CO2 (R00268, EC 1.1.1.42). Catalysed by isocitrate dehydrogenase: icd. Alternatively: Isocitrate + NADP+ <=> 2-Oxoglutarate + CO2 + NADPH + H+ (R00267, EC 1.1.1.42). Catalysed by isocitrate dehydrogenase: icd.

[Cysteine biosynthesis, serine => cysteine (module M00021, complete in this genome)]
Step 1: L-Serine => O-Acetyl-L-serine. L-Serine + Acetyl-CoA <=> O-Acetyl-L-serine + CoA (R00586, EC 2.3.1.30). Catalysed by serine O-acetyltransferase: cysE (ALEK_2185), ALEK_2359.
Step 2: O-Acetyl-L-serine + Hydrogen sulfide => L-Cysteine. O-Acetyl-L-serine + Hydrogen sulfide <=> L-Cysteine + Acetate (R00897, EC 2.5.1.47). Catalysed by cysteine synthase: cysK (ALEK_3416).

[Phosphate acetyltransferase-acetate kinase pathway, acetyl-CoA => acetate (module M00579, complete in this genome)]
Step 1: Acetyl-CoA <=> Acetyl phosphate. Acetyl-CoA + Orthophosphate <=> CoA + Acetyl phosphate (R00230, EC 2.3.1.8). Catalysed by phosphate acetyltransferase: pta (ALEK_0751).
Step 2: Acetyl phosphate <=> Acetate. ATP + Acetate <=> ADP + Acetyl phosphate (R00315, EC 2.7.2.1). Catalysed by acetate kinase: ackA1 (ALEK_0750), ackA2 (ALEK_0752).

[Reductive pentose phosphate cycle (Calvin cycle) (module M00165, partly present)]
Step 1: CO2 + D-Ribulose 1,5-bisphosphate => 3-Phospho-D-glycerate. Reaction R00024. No gene is listed for this step.
Step 2: 3-Phospho-D-glycerate <=> 3-Phospho-D-glyceroyl phosphate. Reaction R01512 (pgk), as in step 3 of module M00002.
Step 3: 3-Phospho-D-glyceroyl phosphate <=> D-Glyceraldehyde 3-phosphate. Reaction R01061 (ALEK_0143, gapA), as in step 2 of module M00002.
Step 4: D-Glyceraldehyde 3-phosphate <=> Glycerone phosphate. Reaction R01015 (tpiA), as in step 1 of module M00002.
Step 5: D-Glyceraldehyde 3-phosphate + Glycerone phosphate <=> D-Fructose 1,6-bisphosphate. D-Fructose 1,6-bisphosphate <=> Glycerone phosphate + D-Glyceraldehyde 3-phosphate (R01068, EC 4.1.2.13). Catalysed by fructose-bisphosphate aldolase, class II: fbaA (ALEK_0600).
Step 6: D-Fructose 1,6-bisphosphate => D-Fructose 6-phosphate. D-Fructose 1,6-bisphosphate + H2O <=> D-Fructose 6-phosphate + Orthophosphate (R00762, EC 3.1.3.11). Catalysed by fructose-1,6-bisphosphatase I: fbp (ALEK_1835).
Step 7: D-Fructose 6-phosphate + D-Glyceraldehyde 3-phosphate <=> D-Erythrose 4-phosphate + D-Xylulose 5-phosphate. Reaction R01067 (tkt), as in step 1 of module M00007.
Step 8: D-Erythrose 4-phosphate + Glycerone phosphate => Sedoheptulose 1,7-bisphosphate. Sedoheptulose 1,7-bisphosphate <=> Glycerone phosphate + D-Erythrose 4-phosphate (R01829, EC 4.1.2.13). Catalysed by fructose-bisphosphate aldolase, class II: fbaA.
Step 9: From the product of step 7: D-Erythrose 4-phosphate + D-Fructose 6-phosphate <=> Sedoheptulose 7-phosphate + D-Glyceraldehyde 3-phosphate. Reaction R08575 (tal), as in step 2 of module M00007.
Step 10: From the product of step 8: Sedoheptulose 1,7-bisphosphate => Sedoheptulose 7-phosphate. Reaction R01845. No gene is listed for this step.
Step 11: Sedoheptulose 7-phosphate + D-Glyceraldehyde 3-phosphate <=> D-Ribose 5-phosphate + D-Xylulose 5-phosphate. Reaction R01641 (tkt), as in step 3 of module M00007.
Step 12: D-Ribose 5-phosphate <=> D-Ribulose 5-phosphate. Reaction R01056 (rpiB), as in step 5 of module M00007.
Step 13: From the product of step 11: D-Xylulose 5-phosphate <=> D-Ribulose 5-phosphate. Reaction R01529 (rpe), as in step 4 of module M00007.
Step 14: D-Ribulose 5-phosphate => D-Ribulose 1,5-bisphosphate. Reaction R01523. No gene is listed for this step.

[Glycolysis (Embden-Meyerhof pathway), glucose => pyruvate (module M00001, partly present)]
Step 1: alpha-D-Glucose => alpha-D-Glucose 6-phosphate. Reaction R01786 or R02189 or R09085. No gene is listed for this step.
Step 2: alpha-D-Glucose 6-phosphate <=> D-Fructose 6-phosphate (R13199, EC 5.3.1.9). Catalysed by glucose-6-phosphate isomerase: pgi (ALEK_0973).
Step 3: D-Fructose 6-phosphate => D-Fructose 1,6-bisphosphate. ATP + D-Fructose 6-phosphate <=> ADP + D-Fructose 1,6-bisphosphate (R00756, EC 2.7.1.11). Catalysed by 6-phosphofructokinase 1: pfk (ALEK_2213).
Step 4: D-Fructose 1,6-bisphosphate <=> Glycerone phosphate + D-Glyceraldehyde 3-phosphate. Reaction R01068 (fbaA), as in step 5 of module M00165.
Step 5: Glycerone phosphate <=> D-Glyceraldehyde 3-phosphate. Reaction R01015 (tpiA), as in step 1 of module M00002.
Step 6: D-Glyceraldehyde 3-phosphate <=> 3-Phospho-D-glyceroyl phosphate. Reaction R01061 (ALEK_0143, gapA), as in step 2 of module M00002.
Step 7: 3-Phospho-D-glyceroyl phosphate <=> 3-Phospho-D-glycerate. Reaction R01512 (pgk), as in step 3 of module M00002.
Step 8: 3-Phospho-D-glycerate <=> 2-Phospho-D-glycerate. Reaction R01518 (pgm), as in step 4 of module M00002.
Step 9: 2-Phospho-D-glycerate <=> Phosphoenolpyruvate. Reaction R00658 (eno), as in step 5 of module M00002.
Step 10: Phosphoenolpyruvate => Pyruvate. Reaction R00200 (pykF1, pykF2), as in step 6 of module M00002.

[Reductive citrate cycle (Arnon-Buchanan cycle) (module M00173, partly present)]
Step 1: Acetyl-CoA <=> Pyruvate. 2 Reduced ferredoxin + Acetyl-CoA + CO2 + 2 H+ <=> 2 Oxidized ferredoxin + Pyruvate + CoA (R01196, EC 1.2.7.1, 1.2.7.11). Catalysed by pyruvate ferredoxin oxidoreductase alpha subunit: porA (ALEK_0218); pyruvate ferredoxin oxidoreductase beta subunit: porB (ALEK_0217); pyruvate ferredoxin oxidoreductase delta subunit: porD (ALEK_0219); pyruvate ferredoxin oxidoreductase gamma subunit: porG (ALEK_0220); 2-oxoglutarate/2-oxoacid ferredoxin oxidoreductase subunit alpha: oorA (ALEK_2475); 2-oxoglutarate/2-oxoacid ferredoxin oxidoreductase subunit beta: oorB (ALEK_2476). Alternatively: Pyruvate + CoA + Oxidized flavodoxin <=> Acetyl-CoA + CO2 + Reduced flavodoxin (R10866, EC 1.2.8.1). Catalysed by pyruvate synthase (flavodoxin) subunit A: porA; pyruvate synthase (flavodoxin) subunit B: porB; pyruvate synthase (flavodoxin) subunit C: porG; pyruvate synthase (flavodoxin) subunit D: porD.
Step 2: Pyruvate => Phosphoenolpyruvate. Reaction R00199 or R00206. No gene is listed for this step.
Step 3: Phosphoenolpyruvate => Oxaloacetate. Reaction R00345. No gene is listed for this step.
- Alternative to steps 2-3: Pyruvate => Oxaloacetate. ATP + Pyruvate + HCO3- <=> ADP + Orthophosphate + Oxaloacetate (R00344, EC 6.4.1.1). Catalysed by pyruvate carboxylase subunit B: oadA (ALEK_1829).
Step 4: Oxaloacetate <=> (S)-Malate. (S)-Malate + NAD+ <=> Oxaloacetate + NADH + H+ (R00342, EC 1.1.1.37). Catalysed by malate dehydrogenase: mdh (ALEK_2124).
Step 5: (S)-Malate <=> Fumarate. (S)-Malate <=> Fumarate + H2O (R01082, EC 4.2.1.2). Catalysed by fumarate hydratase, class I: fumA (ALEK_2816); fumarate hydratase, class II: fumC (ALEK_1470).
Step 6: Fumarate <=> Succinate. Succinate + NAD+ <=> Fumarate + NADH + H+ (R00402, EC 1.3.1.6). Catalysed by NADH-dependent fumarate reductase subunit A: sdhA (ALEK_0095).
Step 7: Succinate <=> Succinyl-CoA. Reaction R00405. No gene is listed for this step.
Step 8: Succinyl-CoA <=> 2-Oxoglutarate. 2 Reduced ferredoxin + Succinyl-CoA + CO2 + 2 H+ <=> 2 Oxidized ferredoxin + 2-Oxoglutarate + CoA (R01197, EC 1.2.7.11, 1.2.7.3). Catalysed by 2-oxoglutarate/2-oxoacid ferredoxin oxidoreductase subunit alpha: oorA; 2-oxoglutarate/2-oxoacid ferredoxin oxidoreductase subunit beta: oorB; 2-oxoglutarate ferredoxin oxidoreductase subunit delta: oorD (ALEK_2474); 2-oxoglutarate ferredoxin oxidoreductase subunit gamma: oorC (ALEK_2477).
Step 9: 2-Oxoglutarate <=> Isocitrate. Reaction R00267 (icd), as in step 3 of module M00010.
Step 10: Isocitrate => cis-Aconitate. Reaction R01900 (acnB, acnA), as in step 2 of module M00010.
Step 11: cis-Aconitate => Citrate. Reaction R01325 (acnB, acnA), as in step 2 of module M00010.
Step 12: Citrate => (3S)-Citryl-CoA. Reaction R01322. No gene is listed for this step.
Step 13: (3S)-Citryl-CoA => Oxaloacetate + Acetyl-CoA. Reaction R00354. No gene is listed for this step.

[Methylcitrate cycle (module M00982, partly present)]
Step 1: Oxaloacetate + Propanoyl-CoA <=> 2-Methylcitrate. 2-Methylcitrate + CoA <=> Propanoyl-CoA + Oxaloacetate + H2O (R00931, EC 2.3.3.5). Catalysed by 2-methylcitrate synthase: prpC.
Step 2: 2-Methylcitrate => 2-Methyl-trans-aconitate. 2-Methylcitrate <=> 2-Methyl-trans-aconitate + H2O (R11263, EC 4.2.1.117). Catalysed by 2-methylcitrate dehydratase (2-methyl-trans-aconitate forming): ALEK_3023.
Step 3: 2-Methyl-trans-aconitate <=> (Z)-But-2-ene-1,2,3-tricarboxylate (R11264, EC 5.3.3.-). Catalysed by 2-methylaconitate isomerase: prpF (ALEK_3024).
Step 4: (Z)-But-2-ene-1,2,3-tricarboxylate <=> (2S,3R)-3-Hydroxybutane-1,2,3-tricarboxylate. (2S,3R)-3-Hydroxybutane-1,2,3-tricarboxylate <=> (Z)-But-2-ene-1,2,3-tricarboxylate + H2O (R04425, EC 4.2.1.99). Catalysed by aconitate hydratase 2 / 2-methylisocitrate dehydratase: acnB; aconitate hydratase A / 2-methylisocitrate dehydratase: acnA.
Step 5: (2S,3R)-3-Hydroxybutane-1,2,3-tricarboxylate <=> Succinate. (2S,3R)-3-Hydroxybutane-1,2,3-tricarboxylate <=> Pyruvate + Succinate (R00409, EC 4.1.3.30). Catalysed by methylisocitrate lyase: prpB (ALEK_3021).
Step 6: Succinate <=> Fumarate. Reaction R02164. No gene is listed for this step.
Step 7: Fumarate <=> (S)-Malate. Reaction R01082 (fumA, fumC), as in step 5 of module M00173.
Step 8: (S)-Malate => Oxaloacetate. Reaction R00342 (mdh), as in step 4 of module M00173. Alternatively: (S)-Malate + Quinone <=> Oxaloacetate + Hydroquinone (R00361, EC 1.1.5.4). Catalysed by malate dehydrogenase (quinone): mqo (ALEK_0786).

[Serine biosynthesis, glycerate-3P => serine (module M00020, partly present)]
Step 1: 3-Phospho-D-glycerate => 3-Phosphonooxypyruvate. 3-Phospho-D-glycerate + NAD+ <=> 3-Phosphonooxypyruvate + NADH + H+ (R01513, EC 1.1.1.95). Catalysed by D-3-phosphoglycerate dehydrogenase / 2-oxoglutarate reductase: serA (ALEK_0439).
Step 2: 3-Phosphonooxypyruvate => O-Phospho-L-serine. Reaction R04173. No gene is listed for this step.
Step 3: O-Phospho-L-serine => L-Serine. O-Phospho-L-serine + H2O <=> L-Serine + Orthophosphate (R00582, EC 3.1.3.3). Catalysed by phosphoserine phosphatase: serB (ALEK_3128).

[Further reactions]
- Acetyl-CoA => Malonyl-CoA. ATP + Acetyl-CoA + HCO3- <=> ADP + Orthophosphate + Malonyl-CoA (R00742, EC 6.4.1.2). Catalysed by acetyl-CoA carboxylase, biotin carboxylase subunit: accC (ALEK_0084); acetyl-CoA carboxylase carboxyl transferase subunit alpha: accA (ALEK_0446); acetyl-CoA carboxylase carboxyl transferase subunit beta: accD (ALEK_0712); acetyl-CoA carboxylase biotin carboxyl carrier protein: accB (ALEK_0083).
- 3-Hydroxypropionyl-CoA => Propenoyl-CoA. 3-Hydroxypropionyl-CoA <=> Propenoyl-CoA + H2O (R03045, EC 4.2.1.17). Catalysed by 3-hydroxyacyl-CoA dehydrogenase / enoyl-CoA hydratase / 3-hydroxybutyryl-CoA epimerase: fadJ (ALEK_1463).
- L-erythro-3-Methylmalyl-CoA <=> 2-Methylfumaryl-CoA. L-erythro-3-Methylmalyl-CoA <=> 2-Methylfumaryl-CoA + H2O (R05076, EC 4.2.1.148). Catalysed by 2-methylfumaryl-CoA hydratase: ALEK_2814.
- Crotonoyl-CoA <=> (S)-3-Hydroxybutanoyl-CoA. (S)-3-Hydroxybutanoyl-CoA <=> Crotonoyl-CoA + H2O (R03026, EC 4.2.1.17). Catalysed by 3-hydroxyacyl-CoA dehydrogenase / enoyl-CoA hydratase / 3-hydroxybutyryl-CoA epimerase: fadJ.
- (S)-3-Hydroxybutanoyl-CoA <=> Acetoacetyl-CoA. (S)-3-Hydroxybutanoyl-CoA + NAD+ <=> Acetoacetyl-CoA + NADH + H+ (R01975, EC 1.1.1.35). Catalysed by 3-hydroxyacyl-CoA dehydrogenase / enoyl-CoA hydratase / 3-hydroxybutyryl-CoA epimerase: fadJ.
- Acetoacetyl-CoA <=> Acetyl-CoA. 2 Acetyl-CoA <=> CoA + Acetoacetyl-CoA (R00238, EC 2.3.1.16, 2.3.1.9). Catalysed by acetyl-CoA C-acetyltransferase: ALEK_0073, fadI (ALEK_1464).
- (R)-3-Hydroxybutanoyl-CoA <=> Crotonoyl-CoA. (R)-3-Hydroxybutanoyl-CoA <=> Crotonoyl-CoA + H2O (R03027, EC 4.2.1.55). Catalysed by 3-hydroxybutyryl-CoA dehydratase: ALEK_0061.
- Hydrogen peroxide => Oxygen. 2 Hydrogen peroxide <=> Oxygen + 2 H2O (R00009, EC 1.11.1.6). Catalysed by catalase: katA (ALEK_2192).
- Glycine => L-Serine. 5,10-Methylenetetrahydrofolate + Glycine + H2O <=> Tetrahydrofolate + L-Serine (R00945, EC 2.1.2.1). Catalysed by glycine hydroxymethyltransferase: glyA1 (ALEK_0960), glyA2 (ALEK_1161).
- Acetate => Acetyl-CoA. ATP + Acetate + CoA <=> AMP + Diphosphate + Acetyl-CoA (R00235, EC 6.2.1.1). Catalysed by acetyl-CoA synthetase: acs (ALEK_2262), ALEK_2813.
- 10-Formyltetrahydrofolate => 5,10-Methenyltetrahydrofolate. 5,10-Methenyltetrahydrofolate + H2O <=> 10-Formyltetrahydrofolate + H+ (R01655, EC 3.5.4.9). Catalysed by methylenetetrahydrofolate dehydrogenase (NADP+) / methenyltetrahydrofolate cyclohydrolase: folD (ALEK_0944).
- 5,10-Methenyltetrahydrofolate => 5,10-Methylenetetrahydrofolate. 5,10-Methylenetetrahydrofolate + NADP+ <=> 5,10-Methenyltetrahydrofolate + NADPH (R01220, EC 1.5.1.5). Catalysed by methylenetetrahydrofolate dehydrogenase (NADP+) / methenyltetrahydrofolate cyclohydrolase: folD.
- Propanoyl-CoA => Propenoyl-CoA. Electron-transferring flavoprotein + Propanoyl-CoA <=> Reduced electron-transferring flavoprotein + Propenoyl-CoA (R04432, EC 1.3.8.1). Catalysed by butyryl-CoA dehydrogenase: ALEK_0063.
- Oxaloacetate => Phosphoenolpyruvate. ATP + Oxaloacetate <=> ADP + Phosphoenolpyruvate + CO2 (R00341, EC 4.1.1.49). Catalysed by phosphoenolpyruvate carboxykinase (ATP): pckA (ALEK_1827).
- (S)-Malate <=> Pyruvate + CO2. (S)-Malate + NADP+ <=> Pyruvate + CO2 + NADPH + H+ (R00216, EC 1.1.1.40). Catalysed by malate dehydrogenase (oxaloacetate-decarboxylating)(NADP+): maeA (ALEK_1959).
- D-Ribose 5-phosphate <=> 5-Phospho-alpha-D-ribose 1-diphosphate. ATP + D-Ribose 5-phosphate <=> AMP + 5-Phospho-alpha-D-ribose 1-diphosphate (R01049, EC 2.7.6.1). Catalysed by ribose-phosphate pyrophosphokinase: prs (ALEK_0741).
- L-Glutamate => L-threo-3-Methylaspartate. L-threo-3-Methylaspartate <=> L-Glutamate (R00262, EC 5.4.99.1). Catalysed by methylaspartate mutase sigma subunit: gmuS (ALEK_2065); methylaspartate mutase epsilon subunit: gmuE (ALEK_2066).
- Butanoyl-CoA => Crotonoyl-CoA. Butanoyl-CoA + FAD <=> FADH2 + Crotonoyl-CoA (R01175, EC 1.3.8.1). Catalysed by butyryl-CoA dehydrogenase: ALEK_0063.
- (S)-3-Hydroxybutanoyl-CoA <=> Acetoacetyl-CoA. (S)-3-Hydroxybutanoyl-CoA + NADP+ <=> Acetoacetyl-CoA + NADPH + H+ (R01976, EC 1.1.1.157). Catalysed by 3-hydroxybutyryl-CoA dehydrogenase: ALEK_0068.
- alpha-D-Glucose 6-phosphate <=> beta-D-Fructose 6-phosphate (R02740, EC 5.3.1.9). Catalysed by glucose-6-phosphate isomerase: pgi.
- L-Serine => Ammonia + Pyruvate. L-Serine <=> Pyruvate + Ammonia (R00220, EC 4.3.1.17, 4.3.1.19). Catalysed by L-serine dehydratase: sdaA (ALEK_0580); threonine dehydratase: ilvA (ALEK_0466).
- Formate => CO2. Formate + NAD+ <=> H+ + CO2 + NADH (R00519, EC 1.17.1.9). Catalysed by formate dehydrogenase major subunit: fdhA (ALEK_1326); formate dehydrogenase iron-sulfur subunit: fdhGII (ALEK_1327); formate dehydrogenase subunit gamma: fdhC (ALEK_1774).

[Modules complete in this genome]
- Cysteine biosynthesis, serine => cysteine (M00021)
- Citrate cycle, first carbon oxidation, oxaloacetate => 2-oxoglutarate (M00010)
- Glycolysis, core module involving three-carbon compounds (M00002)
- PRPP biosynthesis, ribose-5P => PRPP (M00005)
- Pentose phosphate pathway, non-oxidative phase, fructose-6P => ribose-5P (M00007)
- Phosphate acetyltransferase-acetate kinase pathway, acetyl-CoA => acetate (M00579)
- Pyruvate oxidation, pyruvate => acetyl-CoA (M00307)
